One subsystem of Creole Potato Metabolic Model v1.3 - Criolla Colombia (oquinterol/GEMs-Phureja-Creole), a genome-scale metabolic model of an organism or community that the file does not name: 6 reactions and 10 genes.
The model file names no subsystems; reactions are grouped by the subsystem or pathway that their identifiers have in BiGG, VMH, KEGG or MetaCyc, so a group may be only a fragment of its pathway.

1. (3R)-3-hydroxybutanoyl-[acyl-carrier protein] hydro-lyase (but-2-enoyl-[acyl-carrier protein]-forming), EC 4.2.1.58
   Beta-3-hydroxybutyryl-ACPs <-> H2O + Crotonyl-ACPs  (d0)

2. (3R)-3-hydroxyoctanoyl-[acyl-carrier protein] hydro-lyase (oct-2-enoyl-[acyl-carrier protein]-forming), EC 4.2.1.59
   3-Hydroxy-octanoyl-ACPs <-> H2O + (2E)-Octenoyl-[acp]  (d0)
   Genes: g23724.t1

3. 3-oxo-cis-vaccenoyl-[acyl-carrier protein] reductase, EC 1.1.1.100
   NADP + (R)-3-hydroxy-cis-vacc-11-enoyl-[acp] <-> NADPH + H+ + 3-oxo-cis-vaccenoyl-ACPs  (d0)
   Genes: g101092.t1 or g101193.t1 or g10620.t1 or g121362.t1 or g121363.t1 or g13671.t1 or g46375.t1 or g71409.t1 or g71449.t1

4. 3-hydroxy-cis-vaccenoyl-[acyl-carrier protein] dehydratase, EC 4.2.1.61
   (R)-3-hydroxy-cis-vacc-11-enoyl-[acp] <-> H2O + a ( 2-trans-11-cis)-octadeca-2,11-dienoyl-[acyl-carrier protein]  (d0)

5. 3-oxo-stearoyl-[acyl-carrier protein] reductase, EC 1.1.1.100
   NADP + O-(S-3R-hydroxyoctadecanoylpantetheine-4'-phosphoryl)-L-serine residue <-> NADPH + H+ + 3-Oxostearoyl-[acp]  (d0)
   Genes: g101092.t1 or g101193.t1 or g10620.t1 or g121362.t1 or g121363.t1 or g13671.t1 or g46375.t1 or g71409.t1 or g71449.t1

6. 3-hydroxystearoyl-[acyl-carrier protein] dehydratase, EC 4.2.1.59
   O-(S-3R-hydroxyoctadecanoylpantetheine-4'-phosphoryl)-L-serine residue <-> H2O + (2E)-Octadecenoyl-[acp]  (d0)
   Genes: g23724.t1

Subsystem: fatty acid elongation -- saturated